One subsystem of 450.90 (emmamglass/PATHGENN), a genome-scale metabolic model of Legionella longbeachae: 3 reactions and 5 genes.
The model file names no subsystems; reactions are grouped by the subsystem or pathway that their identifiers have in BiGG, VMH, KEGG or MetaCyc, so a group may be only a fragment of its pathway.
Gene identifiers with a prefix, such as aba:Acid345_2787, appear to be sequence matches in KEGG and can belong to other species.

1. 5-fluoromuconolactone lactonohydrolase, EC 3.1.1.45
   5-Fluoromuconolactone + H2O <-> F- + 2 H+ + Maleylacetate  (cytosol)
   Genes: aba:Acid345_2787 or bro:BRAD285_3248 or srz:AXX16_0307

2. 4-fluoromuconolactone lactonohydrolase, EC 3.1.1.45
   4-Fluoromuconolactone + H2O <-> 2 H+ + F- + Maleylacetate  (cytosol)
   Genes: aba:Acid345_2787 or bro:BRAD285_3248 or srz:AXX16_0307

3. 3,5-dibromo-4-hydroxybenzamide hydro-lyase (nitrile-forming), EC 4.2.1.84
   Bromoxynil + H2O <-> 3,5-Dibromo-4-hydroxybenzamide  (cytosol)
   Genes: bbar:RHAL1_02254 or bgd:bgla_2g08610

Genes: aba:Acid345_2787, bro:BRAD285_3248, srz:AXX16_0307, bbar:RHAL1_02254, bgd:bgla_2g08610

Subsystem: Fluorobenzoate degradation